Pathway: Metabolic pathways - Chlamydia trachomatis A/7249 (part 1 of 3)
KEGG pathway ctrz01100
Organism: Chlamydia trachomatis A/7249 (Prokaryotes > Bacteria > Chlamydiota > Chlamydia)
The steps and any description are KEGG's general ones. This genome's genes are matched to them by orthology.
Class: Pathway map

Fatty acid biosynthesis, elongation (module M00083, complete in this genome)
Step 1: Acetyl-[acyl-carrier protein] + Malonyl-[acyl-carrier protein] <=> Acetoacetyl-[acp]. Acetyl-[acyl-carrier protein] + Malonyl-[acyl-carrier protein] <=> Acetoacetyl-[acp] + CO2 + Acyl-carrier protein (R04355, EC 2.3.1.179). Catalysed by 3-oxoacyl-[acyl-carrier-protein] synthase II: A7249_00830.
Step 2: Acetoacetyl-[acp] <=> (3R)-3-Hydroxybutanoyl-[acyl-carrier protein]. (3R)-3-Hydroxybutanoyl-[acyl-carrier protein] + NADP+ <=> Acetoacetyl-[acp] + NADPH + H+ (R04533, EC 1.1.1.100). Catalysed by 3-oxoacyl-[acyl-carrier protein] reductase: A7249_00253.
Step 3: (3R)-3-Hydroxybutanoyl-[acyl-carrier protein] <=> But-2-enoyl-[acyl-carrier protein]. (3R)-3-Hydroxybutanoyl-[acyl-carrier protein] <=> But-2-enoyl-[acyl-carrier protein] + H2O (R04428, EC 4.2.1.59). Catalysed by 3-hydroxyacyl-[acyl-carrier-protein] dehydratase: A7249_00571.
Step 4: But-2-enoyl-[acyl-carrier protein] <=> Butyryl-[acp]. Butyryl-[acp] + NAD+ <=> But-2-enoyl-[acyl-carrier protein] + NADH + H+ (R04429, EC 1.3.1.9). Catalysed by enoyl-[acyl-carrier protein] reductase I: A7249_00106. Alternatively: Butyryl-[acp] + NADP+ <=> But-2-enoyl-[acyl-carrier protein] + NADPH + H+ (R04430, EC 1.3.1.10). Catalysed by enoyl-[acyl-carrier protein] reductase I: A7249_00106.
Step 5: Butyryl-[acp] + Malonyl-[acyl-carrier protein] <=> 3-Oxohexanoyl-[acp]. Butyryl-[acp] + Malonyl-[acyl-carrier protein] <=> 3-Oxohexanoyl-[acp] + CO2 + Acyl-carrier protein (R04952, EC 2.3.1.179). Catalysed by 3-oxoacyl-[acyl-carrier-protein] synthase II: A7249_00830.
Step 6: 3-Oxohexanoyl-[acp] <=> (3R)-3-Hydroxyhexanoyl-[acyl-carrier protein]. (3R)-3-Hydroxyhexanoyl-[acyl-carrier protein] + NADP+ <=> 3-Oxohexanoyl-[acp] + NADPH + H+ (R04953, EC 1.1.1.100). Catalysed by 3-oxoacyl-[acyl-carrier protein] reductase: A7249_00253.
Step 7: (3R)-3-Hydroxyhexanoyl-[acyl-carrier protein] <=> trans-Hex-2-enoyl-[acp]. (3R)-3-Hydroxyhexanoyl-[acyl-carrier protein] <=> trans-Hex-2-enoyl-[acp] + H2O (R04954, EC 4.2.1.59). Catalysed by 3-hydroxyacyl-[acyl-carrier-protein] dehydratase: A7249_00571.
Step 8: trans-Hex-2-enoyl-[acp] <=> Hexanoyl-[acp]. Hexanoyl-[acp] + NAD+ <=> trans-Hex-2-enoyl-[acp] + NADH + H+ (R04955, EC 1.3.1.9). Catalysed by enoyl-[acyl-carrier protein] reductase I: A7249_00106. Alternatively: Hexanoyl-[acp] + NADP+ <=> trans-Hex-2-enoyl-[acp] + NADPH + H+ (R04956, EC 1.3.1.10). Catalysed by enoyl-[acyl-carrier protein] reductase I: A7249_00106.
Step 9: Hexanoyl-[acp] + Malonyl-[acyl-carrier protein] <=> 3-Oxooctanoyl-[acp]. Hexanoyl-[acp] + Malonyl-[acyl-carrier protein] <=> 3-Oxooctanoyl-[acp] + CO2 + Acyl-carrier protein (R04957, EC 2.3.1.179). Catalysed by 3-oxoacyl-[acyl-carrier-protein] synthase II: A7249_00830.
Step 10: 3-Oxooctanoyl-[acp] <=> (3R)-3-Hydroxyoctanoyl-[acyl-carrier protein]. (3R)-3-Hydroxyoctanoyl-[acyl-carrier protein] + NADP+ <=> 3-Oxooctanoyl-[acp] + NADPH + H+ (R04536, EC 1.1.1.100). Catalysed by 3-oxoacyl-[acyl-carrier protein] reductase: A7249_00253.
Step 11: (3R)-3-Hydroxyoctanoyl-[acyl-carrier protein] <=> trans-Oct-2-enoyl-[acp]. (3R)-3-Hydroxyoctanoyl-[acyl-carrier protein] <=> trans-Oct-2-enoyl-[acp] + H2O (R04537, EC 4.2.1.59). Catalysed by 3-hydroxyacyl-[acyl-carrier-protein] dehydratase: A7249_00571.
Step 12: trans-Oct-2-enoyl-[acp] <=> Octanoyl-[acp]. Octanoyl-[acp] + NAD+ <=> trans-Oct-2-enoyl-[acp] + NADH + H+ (R04958, EC 1.3.1.9). Catalysed by enoyl-[acyl-carrier protein] reductase I: A7249_00106. Alternatively: Octanoyl-[acp] + NADP+ <=> trans-Oct-2-enoyl-[acp] + NADPH + H+ (R04959, EC 1.3.1.10). Catalysed by enoyl-[acyl-carrier protein] reductase I: A7249_00106.
Step 13: Octanoyl-[acp] + Malonyl-[acyl-carrier protein] <=> 3-Oxodecanoyl-[acp]. Octanoyl-[acp] + Malonyl-[acyl-carrier protein] <=> 3-Oxodecanoyl-[acp] + CO2 + Acyl-carrier protein (R04960, EC 2.3.1.179). Catalysed by 3-oxoacyl-[acyl-carrier-protein] synthase II: A7249_00830.
Step 14: 3-Oxodecanoyl-[acp] <=> (3R)-3-Hydroxydecanoyl-[acyl-carrier protein]. (3R)-3-Hydroxydecanoyl-[acyl-carrier protein] + NADP+ <=> 3-Oxodecanoyl-[acp] + NADPH (R04534, EC 1.1.1.100). Catalysed by 3-oxoacyl-[acyl-carrier protein] reductase: A7249_00253.
Step 15: (3R)-3-Hydroxydecanoyl-[acyl-carrier protein] <=> trans-Dec-2-enoyl-[acp]. (3R)-3-Hydroxydecanoyl-[acyl-carrier protein] <=> trans-Dec-2-enoyl-[acp] + H2O (R04535, EC 4.2.1.59). Catalysed by 3-hydroxyacyl-[acyl-carrier-protein] dehydratase: A7249_00571.
Step 16: trans-Dec-2-enoyl-[acp] <=> Decanoyl-[acp]. Decanoyl-[acp] + NAD+ <=> trans-Dec-2-enoyl-[acp] + NADH + H+ (R04961, EC 1.3.1.9). Catalysed by enoyl-[acyl-carrier protein] reductase I: A7249_00106. Alternatively: Decanoyl-[acp] + NADP+ <=> trans-Dec-2-enoyl-[acp] + NADPH + H+ (R04962, EC 1.3.1.10). Catalysed by enoyl-[acyl-carrier protein] reductase I: A7249_00106.
Step 17: Decanoyl-[acp] + Malonyl-[acyl-carrier protein] <=> 3-Oxododecanoyl-[acp]. Decanoyl-[acp] + Malonyl-[acyl-carrier protein] <=> 3-Oxododecanoyl-[acp] + CO2 + Acyl-carrier protein (R04963, EC 2.3.1.179). Catalysed by 3-oxoacyl-[acyl-carrier-protein] synthase II: A7249_00830.
Step 18: 3-Oxododecanoyl-[acp] <=> (3R)-3-Hydroxydodecanoyl-[acyl-carrier protein]. (3R)-3-Hydroxydodecanoyl-[acyl-carrier protein] + NADP+ <=> 3-Oxododecanoyl-[acp] + NADPH + H+ (R04964, EC 1.1.1.100). Catalysed by 3-oxoacyl-[acyl-carrier protein] reductase: A7249_00253.
Step 19: (3R)-3-Hydroxydodecanoyl-[acyl-carrier protein] <=> trans-Dodec-2-enoyl-[acp]. (3R)-3-Hydroxydodecanoyl-[acyl-carrier protein] <=> trans-Dodec-2-enoyl-[acp] + H2O (R04965, EC 4.2.1.59). Catalysed by 3-hydroxyacyl-[acyl-carrier-protein] dehydratase: A7249_00571.
Step 20: trans-Dodec-2-enoyl-[acp] <=> Dodecanoyl-[acyl-carrier protein]. Dodecanoyl-[acyl-carrier protein] + NAD+ <=> trans-Dodec-2-enoyl-[acp] + NADH + H+ (R04724, EC 1.3.1.9). Catalysed by enoyl-[acyl-carrier protein] reductase I: A7249_00106. Alternatively: Dodecanoyl-[acyl-carrier protein] + NADP+ <=> trans-Dodec-2-enoyl-[acp] + NADPH + H+ (R04725, EC 1.3.1.10). Catalysed by enoyl-[acyl-carrier protein] reductase I: A7249_00106.
Step 21: Dodecanoyl-[acyl-carrier protein] + Malonyl-[acyl-carrier protein] <=> 3-Oxotetradecanoyl-[acp]. Dodecanoyl-[acyl-carrier protein] + Malonyl-[acyl-carrier protein] <=> 3-Oxotetradecanoyl-[acp] + CO2 + Acyl-carrier protein (R04726, EC 2.3.1.179). Catalysed by 3-oxoacyl-[acyl-carrier-protein] synthase II: A7249_00830.
Step 22: 3-Oxotetradecanoyl-[acp] <=> (3R)-3-Hydroxytetradecanoyl-[acyl-carrier protein]. (3R)-3-Hydroxytetradecanoyl-[acyl-carrier protein] + NADP+ <=> 3-Oxotetradecanoyl-[acp] + NADPH + H+ (R04566, EC 1.1.1.100). Catalysed by 3-oxoacyl-[acyl-carrier protein] reductase: A7249_00253.
Step 23: (3R)-3-Hydroxytetradecanoyl-[acyl-carrier protein] <=> trans-Tetradec-2-enoyl-[acp]. (3R)-3-Hydroxytetradecanoyl-[acyl-carrier protein] <=> trans-Tetradec-2-enoyl-[acp] + H2O (R04568, EC 4.2.1.59). Catalysed by 3-hydroxyacyl-[acyl-carrier-protein] dehydratase: A7249_00571.
Step 24: trans-Tetradec-2-enoyl-[acp] <=> Tetradecanoyl-[acp]. Tetradecanoyl-[acp] + NAD+ <=> trans-Tetradec-2-enoyl-[acp] + NADH + H+ (R04966, EC 1.3.1.9). Catalysed by enoyl-[acyl-carrier protein] reductase I: A7249_00106. Alternatively: Tetradecanoyl-[acp] + NADP+ <=> trans-Tetradec-2-enoyl-[acp] + NADPH + H+ (R04967, EC 1.3.1.10). Catalysed by enoyl-[acyl-carrier protein] reductase I: A7249_00106.
Step 25: Tetradecanoyl-[acp] + Malonyl-[acyl-carrier protein] <=> 3-Oxohexadecanoyl-[acp]. Tetradecanoyl-[acp] + Malonyl-[acyl-carrier protein] <=> 3-Oxohexadecanoyl-[acp] + CO2 + Acyl-carrier protein (R04968, EC 2.3.1.179). Catalysed by 3-oxoacyl-[acyl-carrier-protein] synthase II: A7249_00830.
Step 26: 3-Oxohexadecanoyl-[acp] <=> (3R)-3-Hydroxypalmitoyl-[acyl-carrier protein]. (3R)-3-Hydroxypalmitoyl-[acyl-carrier protein] + NADP+ <=> 3-Oxohexadecanoyl-[acp] + NADPH + H+ (R04543, EC 1.1.1.100). Catalysed by 3-oxoacyl-[acyl-carrier protein] reductase: A7249_00253.
Step 27: (3R)-3-Hydroxypalmitoyl-[acyl-carrier protein] <=> trans-Hexadec-2-enoyl-[acp]. (3R)-3-Hydroxypalmitoyl-[acyl-carrier protein] <=> trans-Hexadec-2-enoyl-[acp] + H2O (R04544, EC 4.2.1.59). Catalysed by 3-hydroxyacyl-[acyl-carrier-protein] dehydratase: A7249_00571.
Step 28: trans-Hexadec-2-enoyl-[acp] <=> Hexadecanoyl-[acp]. Hexadecanoyl-[acp] + NAD+ <=> trans-Hexadec-2-enoyl-[acp] + NADH + H+ (R04969, EC 1.3.1.9). Catalysed by enoyl-[acyl-carrier protein] reductase I: A7249_00106. Alternatively: Hexadecanoyl-[acp] + NADP+ <=> trans-Hexadec-2-enoyl-[acp] + NADPH + H+ (R04970, EC 1.3.1.10). Catalysed by enoyl-[acyl-carrier protein] reductase I: A7249_00106.

Pentose phosphate pathway (Pentose phosphate cycle) (module M00004, complete in this genome)
Step 1: beta-D-Glucose 6-phosphate <=> D-Glucono-1,5-lactone 6-phosphate. beta-D-Glucose 6-phosphate + NADP+ <=> D-Glucono-1,5-lactone 6-phosphate + NADPH + H+ (R02736, EC 1.1.1.363, 1.1.1.49). Catalysed by glucose-6-phosphate 1-dehydrogenase: A7249_00197. Alternatively: beta-D-Glucose 6-phosphate + NAD+ <=> D-Glucono-1,5-lactone 6-phosphate + NADH + H+ (R10907, EC 1.1.1.363). Catalysed by glucose-6-phosphate 1-dehydrogenase: A7249_00197.
Step 2: D-Glucono-1,5-lactone 6-phosphate <=> 6-Phospho-D-gluconate. D-Glucono-1,5-lactone 6-phosphate + H2O <=> 6-Phospho-D-gluconate (R02035, EC 3.1.1.31). Catalysed by 6-phosphogluconolactonase: A7249_00198.
Step 3: 6-Phospho-D-gluconate <=> D-Ribulose 5-phosphate. 6-Phospho-D-gluconate + NADP+ <=> D-Ribulose 5-phosphate + CO2 + NADPH + H+ (R01528, EC 1.1.1.44). Catalysed by 6-phosphogluconate dehydrogenase: A7249_00067. Alternatively: 6-Phospho-D-gluconate + NAD+ <=> D-Ribulose 5-phosphate + CO2 + NADH + H+ (R10221, EC 1.1.1.343). Catalysed by 6-phosphogluconate dehydrogenase: A7249_00067.
Step 4: D-Ribulose 5-phosphate <=> D-Xylulose 5-phosphate (R01529, EC 5.1.3.1). Catalysed by ribulose-phosphate 3-epimerase: A7249_00124.
Step 5: From the product of step 3: D-Ribulose 5-phosphate <=> D-Ribose 5-phosphate. D-Ribose 5-phosphate <=> D-Ribulose 5-phosphate (R01056, EC 5.3.1.6). Catalysed by ribose 5-phosphate isomerase A: A7249_00227.
Step 6: D-Ribose 5-phosphate + D-Xylulose 5-phosphate <=> Sedoheptulose 7-phosphate + D-Glyceraldehyde 3-phosphate. Sedoheptulose 7-phosphate + D-Glyceraldehyde 3-phosphate <=> D-Ribose 5-phosphate + D-Xylulose 5-phosphate (R01641, EC 2.2.1.1). Catalysed by transketolase: A7249_00809.
Step 7: Sedoheptulose 7-phosphate + D-Glyceraldehyde 3-phosphate <=> D-Erythrose 4-phosphate + D-Fructose 6-phosphate (R08575, EC 2.2.1.2). Catalysed by transaldolase: A7249_00329.
Step 8: D-Erythrose 4-phosphate + D-Xylulose 5-phosphate <=> D-Fructose 6-phosphate + D-Glyceraldehyde 3-phosphate. D-Fructose 6-phosphate + D-Glyceraldehyde 3-phosphate <=> D-Erythrose 4-phosphate + D-Xylulose 5-phosphate (R01067, EC 2.2.1.1). Catalysed by transketolase: A7249_00809.
Step 9: D-Fructose 6-phosphate <=> alpha-D-Glucose 6-phosphate. alpha-D-Glucose 6-phosphate <=> D-Fructose 6-phosphate (R13199, EC 5.3.1.9). Catalysed by glucose-6-phosphate isomerase: A7249_00404.
Step 10: alpha-D-Glucose 6-phosphate <=> beta-D-Glucose 6-phosphate (R02739, EC 5.3.1.9). Catalysed by glucose-6-phosphate isomerase: A7249_00404.

Heme biosynthesis, plants and bacteria, glutamate => heme (module M00121, complete in this genome)
Step 1: L-Glutamate <=> L-Glutamyl-tRNA(Glu). tRNA(Glu) + L-Glutamate + ATP <=> L-Glutamyl-tRNA(Glu) + Diphosphate + AMP (R05578, EC 6.1.1.17). Catalysed by glutamyl-tRNA synthetase: A7249_00477.
Step 2: L-Glutamyl-tRNA(Glu) <=> (S)-4-Amino-5-oxopentanoate. L-Glutamyl-tRNA(Glu) + NADPH + H+ <=> (S)-4-Amino-5-oxopentanoate + tRNA(Glu) + NADP+ (R04109, EC 1.2.1.70). Catalysed by glutamyl-tRNA reductase: A7249_00709.
Step 3: (S)-4-Amino-5-oxopentanoate <=> 5-Aminolevulinate. 5-Aminolevulinate <=> (S)-4-Amino-5-oxopentanoate (R02272, EC 5.4.3.8). Catalysed by glutamate-1-semialdehyde 2,1-aminomutase: A7249_00224.
Step 4: 5-Aminolevulinate <=> Porphobilinogen. 2 5-Aminolevulinate <=> Porphobilinogen + 2 H2O (R00036, EC 4.2.1.24). Catalysed by porphobilinogen synthase: A7249_00677.
Step 5: Porphobilinogen <=> Hydroxymethylbilane. 4 Porphobilinogen + H2O <=> Hydroxymethylbilane + 4 Ammonia (R00084, EC 2.5.1.61). Catalysed by hydroxymethylbilane synthase: A7249_00315.
Step 6: Hydroxymethylbilane <=> Uroporphyrinogen III. Hydroxymethylbilane <=> Uroporphyrinogen III + H2O (R03165, EC 4.2.1.75). Catalysed by uroporphyrinogen-III synthase: A7249_00464.
Step 7: Uroporphyrinogen III <=> Coproporphyrinogen III. Uroporphyrinogen III <=> Coproporphyrinogen III + 4 CO2 (R03197, EC 4.1.1.37). Catalysed by uroporphyrinogen decarboxylase: A7249_00803.
Step 8: Coproporphyrinogen III <=> Protoporphyrinogen IX. Coproporphyrinogen III + 2 S-Adenosyl-L-methionine <=> Protoporphyrinogen IX + 2 CO2 + 2 L-Methionine + 2 5'-Deoxyadenosine (R06895, EC 1.3.98.3). Catalysed by oxygen-independent coproporphyrinogen III oxidase: A7249_00802.
Step 9: Protoporphyrinogen IX <=> Protoporphyrin. Protoporphyrinogen IX + 3 Oxygen <=> Protoporphyrin + 3 Hydrogen peroxide (R03222, EC 1.3.3.4). Catalysed by protoporphyrinogen/coproporphyrinogen III oxidase: A7249_00801.
Step 10: Protoporphyrin <=> Heme. Protoporphyrin + Fe2+ <=> Heme + 2 H+ (R00310, EC 4.98.1.1). Catalysed by protoporphyrin/coproporphyrin ferrochelatase: A7249_00522.

Tetrahydrofolate biosynthesis, mediated by ribA and trpF, GTP => THF (module M00840, complete in this genome)
Step 1: GTP <=> 2,5-Diamino-6-(5-phospho-D-ribosylamino)pyrimidin-4(3H)-one. GTP + 4 H2O <=> Formate + 2,5-Diamino-6-(5-phospho-D-ribosylamino)pyrimidin-4(3H)-one + 2 Orthophosphate (R00425, EC 3.5.4.25). Catalysed by 3,4-dihydroxy 2-butanone 4-phosphate synthase / GTP cyclohydrolase II: A7249_00783.
Step 2: 2,5-Diamino-6-(5-phospho-D-ribosylamino)pyrimidin-4(3H)-one <=> Dihydroneopterin phosphate. 2,5-Diamino-6-(5-phospho-D-ribosylamino)pyrimidin-4(3H)-one <=> Dihydroneopterin phosphate + H2O (R11072, EC 4.2.1.160). Catalysed by 2,5-diamino-6-(5-phospho-D-ribosylamino)pyrimidin-4(3H)-one isomerase/dehydratase: A7249_00347.
Step 3: Dihydroneopterin phosphate <=> 7,8-Dihydroneopterin. Reaction R04621. No gene is listed for this step.
Step 4: 7,8-Dihydroneopterin <=> 6-(Hydroxymethyl)-7,8-dihydropterin. 7,8-Dihydroneopterin <=> Glycolaldehyde + 6-(Hydroxymethyl)-7,8-dihydropterin (R03504, EC 4.1.2.25). Catalysed by 7,8-dihydroneopterin aldolase/epimerase/oxygenase: A7249_00657.
Step 5: 6-(Hydroxymethyl)-7,8-dihydropterin <=> 6-Hydroxymethyl-7,8-dihydropterin diphosphate. ATP + 6-(Hydroxymethyl)-7,8-dihydropterin <=> AMP + 6-Hydroxymethyl-7,8-dihydropterin diphosphate (R03503, EC 2.7.6.3). Catalysed by 2-amino-4-hydroxy-6-hydroxymethyldihydropteridine diphosphokinase / dihydropteroate synthase: A7249_00656.
Step 6: From the product of step 4: 6-(Hydroxymethyl)-7,8-dihydropterin <=> Dihydropteroate. 6-(Hydroxymethyl)-7,8-dihydropterin + 4-Aminobenzoate <=> Dihydropteroate + H2O (R03066, EC 2.5.1.15). Catalysed by 2-amino-4-hydroxy-6-hydroxymethyldihydropteridine diphosphokinase / dihydropteroate synthase: A7249_00656.
Step 7: From the product of step 5: 6-Hydroxymethyl-7,8-dihydropterin diphosphate <=> Dihydropteroate. 6-Hydroxymethyl-7,8-dihydropterin diphosphate + 4-Aminobenzoate <=> Diphosphate + Dihydropteroate (R03067, EC 2.5.1.15). Catalysed by 2-amino-4-hydroxy-6-hydroxymethyldihydropteridine diphosphokinase / dihydropteroate synthase: A7249_00656.
Step 8: Dihydropteroate <=> Dihydrofolate. ATP + Dihydropteroate + L-Glutamate <=> ADP + Orthophosphate + Dihydrofolate (R02237, EC 6.3.2.12, 6.3.2.17). Catalysed by dihydrofolate synthase / folylpolyglutamate synthase: A7249_00654.
Step 9: Dihydrofolate <=> Tetrahydrofolate. Tetrahydrofolate + NAD+ <=> Dihydrofolate + NADH + H+ (R00936, EC 1.5.1.3). Catalysed by dihydrofolate reductase: A7249_00655. Alternatively: Tetrahydrofolate + NADP+ <=> Dihydrofolate + NADPH + H+ (R00939, EC 1.5.1.3). Catalysed by dihydrofolate reductase: A7249_00655.

Deoxyribonucleotide biosynthesis, ADP/GDP/CDP/UDP => dATP/dGTP/dCTP/dUTP (module M00053, complete in this genome)
Step 1: ADP <=> dADP. dADP + Thioredoxin disulfide + H2O <=> Thioredoxin + ADP (R02017, EC 1.17.4.1). Catalysed by ribonucleoside-diphosphate reductase alpha chain: A7249_00890; ribonucleoside-diphosphate reductase beta chain: A7249_00891.
Step 2: dADP <=> dATP. ATP + dADP <=> ADP + dATP (R01137, EC 2.7.4.6). Catalysed by nucleoside-diphosphate kinase: A7249_00538.
Step 3: New starting compound: GDP <=> dGDP. dGDP + Thioredoxin disulfide + H2O <=> GDP + Thioredoxin (R02019, EC 1.17.4.1). Catalysed by ribonucleoside-diphosphate reductase alpha chain: A7249_00890; ribonucleoside-diphosphate reductase beta chain: A7249_00891.
Step 4: dGDP <=> dGTP. ATP + dGDP <=> ADP + dGTP (R01857, EC 2.7.4.6). Catalysed by nucleoside-diphosphate kinase: A7249_00538.
Step 5: New starting compound: CDP <=> dCDP. dCDP + Thioredoxin disulfide + H2O <=> Thioredoxin + CDP (R02024, EC 1.17.4.1). Catalysed by ribonucleoside-diphosphate reductase alpha chain: A7249_00890; ribonucleoside-diphosphate reductase beta chain: A7249_00891.
Step 6: dCDP <=> dCTP. ATP + dCDP <=> ADP + dCTP (R02326, EC 2.7.4.6). Catalysed by nucleoside-diphosphate kinase: A7249_00538.
Step 7: New starting compound: UDP <=> dUDP. dUDP + Thioredoxin disulfide + H2O <=> Thioredoxin + UDP (R02018, EC 1.17.4.1). Catalysed by ribonucleoside-diphosphate reductase alpha chain: A7249_00890; ribonucleoside-diphosphate reductase beta chain: A7249_00891.
Step 8: dUDP <=> dUTP. ATP + dUDP <=> ADP + dUTP (R02331, EC 2.7.4.6). Catalysed by nucleoside-diphosphate kinase: A7249_00538.

Shikimate pathway, phosphoenolpyruvate + erythrose-4P => chorismate (module M00022, complete in this genome)
Step 1: Phosphoenolpyruvate + D-Erythrose 4-phosphate <=> 2-Dehydro-3-deoxy-D-arabino-heptonate 7-phosphate. Phosphoenolpyruvate + D-Erythrose 4-phosphate + H2O <=> 2-Dehydro-3-deoxy-D-arabino-heptonate 7-phosphate + Orthophosphate (R01826, EC 2.5.1.54). Catalysed by 3-deoxy-7-phosphoheptulonate synthase: A7249_00408.
Step 2: 2-Dehydro-3-deoxy-D-arabino-heptonate 7-phosphate <=> 3-Dehydroquinate. 2-Dehydro-3-deoxy-D-arabino-heptonate 7-phosphate <=> 3-Dehydroquinate + Orthophosphate (R03083, EC 4.2.3.4). Catalysed by 3-dehydroquinate synthase: A7249_00393.
Step 3: 3-Dehydroquinate <=> 3-Dehydroshikimate. 3-Dehydroquinate <=> 3-Dehydroshikimate + H2O (R03084, EC 4.2.1.10). Catalysed by 3-dehydroquinate dehydratase / shikimate dehydrogenase: A7249_00394.
Step 4: 3-Dehydroshikimate <=> Shikimate. Shikimate + NADP+ <=> 3-Dehydroshikimate + NADPH + H+ (R02413, EC 1.1.1.25). Catalysed by 3-dehydroquinate dehydratase / shikimate dehydrogenase: A7249_00394.
Step 5: Shikimate <=> Shikimate 3-phosphate. ATP + Shikimate <=> ADP + Shikimate 3-phosphate (R02412, EC 2.7.1.71). Catalysed by shikimate kinase: A7249_00391.
Step 6: Shikimate 3-phosphate <=> 5-O-(1-Carboxyvinyl)-3-phosphoshikimate. Phosphoenolpyruvate + Shikimate 3-phosphate <=> Orthophosphate + 5-O-(1-Carboxyvinyl)-3-phosphoshikimate (R03460, EC 2.5.1.19). Catalysed by 3-phosphoshikimate 1-carboxyvinyltransferase: A7249_00390.
Step 7: 5-O-(1-Carboxyvinyl)-3-phosphoshikimate <=> Chorismate. 5-O-(1-Carboxyvinyl)-3-phosphoshikimate <=> Chorismate + Orthophosphate (R01714, EC 4.2.3.5). Catalysed by chorismate synthase: A7249_00392.

UDP-MurNAc biosynthesis, Fru-6P => UDP-MurNAc (module M00995, complete in this genome)
Step 1: D-Fructose 6-phosphate <=> D-Glucosamine 6-phosphate. L-Glutamine + D-Fructose 6-phosphate <=> L-Glutamate + D-Glucosamine 6-phosphate (R00768, EC 2.6.1.16). Catalysed by glutamine---fructose-6-phosphate transaminase (isomerizing): A7249_00878.
Step 2: D-Glucosamine 6-phosphate <=> alpha-D-Glucosamine 1-phosphate. alpha-D-Glucosamine 1-phosphate <=> D-Glucosamine 6-phosphate (R02060, EC 5.4.2.10). Catalysed by phosphoglucosamine mutase: A7249_00877.
Step 3: alpha-D-Glucosamine 1-phosphate <=> N-Acetyl-alpha-D-glucosamine 1-phosphate. Acetyl-CoA + alpha-D-Glucosamine 1-phosphate <=> CoA + N-Acetyl-alpha-D-glucosamine 1-phosphate (R05332, EC 2.3.1.157). Catalysed by bifunctional UDP-N-acetylglucosamine pyrophosphorylase / glucosamine-1-phosphate N-acetyltransferase: A7249_00672.
Step 4: N-Acetyl-alpha-D-glucosamine 1-phosphate <=> UDP-N-acetyl-alpha-D-glucosamine. UTP + N-Acetyl-alpha-D-glucosamine 1-phosphate <=> Diphosphate + UDP-N-acetyl-alpha-D-glucosamine (R00416, EC 2.7.7.23). Catalysed by UDP-N-acetylglucosamine/UDP-N-acetylgalactosamine diphosphorylase: A7249_00767; bifunctional UDP-N-acetylglucosamine pyrophosphorylase / glucosamine-1-phosphate N-acetyltransferase: A7249_00672.
Step 5: UDP-N-acetyl-alpha-D-glucosamine <=> UDP-N-acetyl-3-(1-carboxyvinyl)-D-glucosamine. Phosphoenolpyruvate + UDP-N-acetyl-alpha-D-glucosamine <=> UDP-N-acetyl-3-(1-carboxyvinyl)-D-glucosamine + Orthophosphate (R00660, EC 2.5.1.7). Catalysed by UDP-N-acetylglucosamine 1-carboxyvinyltransferase: A7249_00487.
Step 6: UDP-N-acetyl-3-(1-carboxyvinyl)-D-glucosamine <=> UDP-N-acetylmuramate. UDP-N-acetylmuramate + NAD+ <=> UDP-N-acetyl-3-(1-carboxyvinyl)-D-glucosamine + NADH + H+ (R03191, EC 1.3.1.98). Catalysed by UDP-N-acetylmuramate dehydrogenase: A7249_00894. Alternatively: UDP-N-acetylmuramate + NADP+ <=> UDP-N-acetyl-3-(1-carboxyvinyl)-D-glucosamine + NADPH + H+ (R03192, EC 1.3.1.98). Catalysed by UDP-N-acetylmuramate dehydrogenase: A7249_00894.

Glycolysis, core module involving three-carbon compounds (module M00002, complete in this genome)
Step 1: Glycerone phosphate <=> D-Glyceraldehyde 3-phosphate. D-Glyceraldehyde 3-phosphate <=> Glycerone phosphate (R01015, EC 5.3.1.1). Catalysed by triosephosphate isomerase (TIM): A7249_00348.
Step 2: D-Glyceraldehyde 3-phosphate <=> 3-Phospho-D-glyceroyl phosphate. D-Glyceraldehyde 3-phosphate + Orthophosphate + NAD+ <=> 3-Phospho-D-glyceroyl phosphate + NADH + H+ (R01061, EC 1.2.1.12). Catalysed by glyceraldehyde 3-phosphate dehydrogenase (phosphorylating): A7249_00544.
Step 3: 3-Phospho-D-glyceroyl phosphate <=> 3-Phospho-D-glycerate. ATP + 3-Phospho-D-glycerate <=> ADP + 3-Phospho-D-glyceroyl phosphate (R01512, EC 2.7.2.3). Catalysed by phosphoglycerate kinase: A7249_00744.
Step 4: 3-Phospho-D-glycerate <=> 2-Phospho-D-glycerate. 2-Phospho-D-glycerate <=> 3-Phospho-D-glycerate (R01518, EC 5.4.2.11). Catalysed by 2,3-bisphosphoglycerate-dependent phosphoglycerate mutase: A7249_00774.
Step 5: 2-Phospho-D-glycerate <=> Phosphoenolpyruvate. 2-Phospho-D-glycerate <=> Phosphoenolpyruvate + H2O (R00658, EC 4.2.1.11). Catalysed by enolase 1/2/3: A7249_00627.
Step 6: Phosphoenolpyruvate <=> Pyruvate. ATP + Pyruvate <=> ADP + Phosphoenolpyruvate (R00200, EC 2.7.1.40). Catalysed by pyruvate kinase: A7249_00353.

Pyrimidine ribonucleotide biosynthesis, UMP => UDP/UTP,CDP/CTP (module M00052, complete in this genome)
Step 1: UMP <=> UDP. ATP + UMP <=> ADP + UDP (R00158, EC 2.7.4.22). Catalysed by uridylate kinase: A7249_00728.
Step 2: UDP <=> UTP. ATP + UDP <=> ADP + UTP (R00156, EC 2.7.4.6). Catalysed by nucleoside-diphosphate kinase: A7249_00538.
Step 3: UTP <=> CTP. ATP + UTP + Ammonia <=> ADP + Orthophosphate + CTP (R00571, EC 6.3.4.2). Catalysed by CTP synthase: A7249_00195. Alternatively: ATP + UTP + L-Glutamine + H2O <=> ADP + Orthophosphate + CTP + L-Glutamate (R00573, EC 6.3.4.2). Catalysed by CTP synthase: A7249_00195.
Step 4: CTP <=> CDP. ATP + CDP <=> ADP + CTP (R00570, EC 2.7.4.6). Catalysed by nucleoside-diphosphate kinase: A7249_00538.

Citrate cycle, second carbon oxidation, 2-oxoglutarate => oxaloacetate (module M00011, complete in this genome)
Step 1: 2-Oxoglutarate + Enzyme N6-(lipoyl)lysine => [Dihydrolipoyllysine-residue succinyltransferase] S-succinyldihydrolipoyllysine. 2-Oxoglutarate + Thiamin diphosphate <=> 3-Carboxy-1-hydroxypropyl-ThPP + CO2 (R00621, EC 1.2.4.2). Catalysed by 2-oxoglutarate dehydrogenase E1 component: A7249_00056. Then: 3-Carboxy-1-hydroxypropyl-ThPP + Enzyme N6-(lipoyl)lysine <=> [Dihydrolipoyllysine-residue succinyltransferase] S-succinyldihydrolipoyllysine + Thiamin diphosphate (R03316, EC 1.2.4.2). Catalysed by 2-oxoglutarate dehydrogenase E1 component: A7249_00056. Alternatively: 2-Oxoglutarate + Enzyme N6-(lipoyl)lysine <=> [Dihydrolipoyllysine-residue succinyltransferase] S-succinyldihydrolipoyllysine + CO2 (R01700, EC 1.2.4.2). Catalysed by 2-oxoglutarate dehydrogenase E1 component: A7249_00056.
Step 2: [Dihydrolipoyllysine-residue succinyltransferase] S-succinyldihydrolipoyllysine => Succinyl-CoA + Enzyme N6-(dihydrolipoyl)lysine. Succinyl-CoA + Enzyme N6-(dihydrolipoyl)lysine <=> CoA + [Dihydrolipoyllysine-residue succinyltransferase] S-succinyldihydrolipoyllysine (R02570, EC 2.3.1.61). Catalysed by 2-oxoglutarate dehydrogenase E2 component (dihydrolipoamide succinyltransferase): A7249_00057, A7249_00427.
Step 3: Enzyme N6-(dihydrolipoyl)lysine <=> Enzyme N6-(lipoyl)lysine. Enzyme N6-(dihydrolipoyl)lysine + NAD+ <=> Enzyme N6-(lipoyl)lysine + NADH + H+ (R07618, EC 1.8.1.4). Catalysed by dihydrolipoyl dehydrogenase: A7249_00597.
Step 4: Succinyl-CoA <=> Succinate. ATP + Succinate + CoA <=> ADP + Orthophosphate + Succinyl-CoA (R00405, EC 6.2.1.5). Catalysed by succinyl-CoA synthetase alpha subunit: A7249_00885; succinyl-CoA synthetase beta subunit: A7249_00884.
Step 5: Succinate <=> Fumarate. Quinone + Succinate <=> Hydroquinone + Fumarate (R02164, EC 1.3.5.1). Catalysed by succinate dehydrogenase flavoprotein subunit: A7249_00633; succinate dehydrogenase iron-sulfur subunit: A7249_00631; succinate dehydrogenase cytochrome b subunit: A7249_00634.
Step 6: Fumarate <=> (S)-Malate. (S)-Malate <=> Fumarate + H2O (R01082, EC 4.2.1.2). Catalysed by fumarate hydratase, class II: A7249_00920.
Step 7: (S)-Malate <=> Oxaloacetate. (S)-Malate + NAD+ <=> Oxaloacetate + NADH + H+ (R00342, EC 1.1.1.37). Catalysed by malate dehydrogenase: A7249_00402.

Fatty acid biosynthesis, initiation (module M00082, complete in this genome)
Step 1: Acetyl-CoA <=> Malonyl-CoA. ATP + Acetyl-CoA + HCO3- <=> ADP + Orthophosphate + Malonyl-CoA (R00742, EC 6.4.1.2). Catalysed by acetyl-CoA carboxylase, biotin carboxylase subunit: A7249_00127; acetyl-CoA carboxylase carboxyl transferase subunit alpha: A7249_00281; acetyl-CoA carboxylase carboxyl transferase subunit beta: A7249_00309; acetyl-CoA carboxylase biotin carboxyl carrier protein: A7249_00126.
Step 2: Malonyl-CoA <=> Malonyl-[acyl-carrier protein]. Malonyl-CoA + Acyl-carrier protein <=> CoA + Malonyl-[acyl-carrier protein] (R01626, EC 2.3.1.39). Catalysed by [acyl-carrier-protein] S-malonyltransferase: A7249_00254.
Step 3: From the substrate of step 1: Acetyl-CoA <=> Acetyl-[acyl-carrier protein]. Reaction R01624. No gene is listed for this step.
Step 4: Acetyl-[acyl-carrier protein] + Malonyl-[acyl-carrier protein] <=> Acetoacetyl-[acp]. Reaction R04355 (A7249_00830), as in step 1 of module M00083.
  Alternative to steps 3-4: Acetyl-CoA + Malonyl-[acyl-carrier protein] <=> Acetoacetyl-[acp]. Acetyl-CoA + Malonyl-[acyl-carrier protein] <=> Acetoacetyl-[acp] + CoA + CO2 (R10707, EC 2.3.1.180). Catalysed by 3-oxoacyl-[acyl-carrier-protein] synthase III: A7249_00255.

Phosphatidylethanolamine (PE) biosynthesis, PA => PS => PE (module M00093, complete in this genome)
Step 1: Phosphatidate <=> CDP-diacylglycerol. CTP + Phosphatidate <=> Diphosphate + CDP-diacylglycerol (R01799, EC 2.7.7.41). Catalysed by phosphatidate cytidylyltransferase: A7249_00483.
Step 2: CDP-diacylglycerol <=> Phosphatidylserine. CDP-diacylglycerol + L-Serine <=> CMP + Phosphatidylserine (R01800, EC 2.7.8.8). Catalysed by CDP-diacylglycerol---serine O-phosphatidyltransferase: A7249_00889.
Step 3: Phosphatidylserine <=> Phosphatidylethanolamine. Phosphatidylserine <=> Phosphatidylethanolamine + CO2 (R02055, EC 4.1.1.65). Catalysed by phosphatidylserine decarboxylase: A7249_00750.

Glycogen biosynthesis, glucose-1P => glycogen/starch (module M00854, complete in this genome)
Step 1: D-Glucose 1-phosphate <=> UDP-glucose. Reaction R00289. No gene is listed for this step.
Step 2: UDP-glucose <=> Amylose. Reaction R00292. No gene is listed for this step.
Step 3: From the substrate of step 1: D-Glucose 1-phosphate <=> ADP-glucose. ATP + D-Glucose 1-phosphate <=> Diphosphate + ADP-glucose (R00948, EC 2.7.7.27). Catalysed by glucose-1-phosphate adenylyltransferase: A7249_00526.
Step 4: ADP-glucose <=> Amylose. ADP-glucose + Amylose <=> ADP + Amylose (R02421, EC 2.4.1.21). Catalysed by starch synthase: A7249_00857.
Step 5: Amylose <=> Starch (R02110, EC 2.4.1.18). Catalysed by 1,4-alpha-glucan branching enzyme: A7249_00933.

Reductive pentose phosphate cycle (Calvin cycle) (module M00165, partly present)
Step 1: CO2 + D-Ribulose 1,5-bisphosphate <=> 3-Phospho-D-glycerate. Reaction R00024. No gene is listed for this step.
Step 2: 3-Phospho-D-glycerate <=> 3-Phospho-D-glyceroyl phosphate. Reaction R01512 (A7249_00744), as in step 3 of module M00002.
Step 3: 3-Phospho-D-glyceroyl phosphate <=> D-Glyceraldehyde 3-phosphate. Reaction R01061 (A7249_00544), as in step 2 of module M00002.
Step 4: D-Glyceraldehyde 3-phosphate <=> Glycerone phosphate. Reaction R01015 (A7249_00348), as in step 1 of module M00002.
Step 5: D-Glyceraldehyde 3-phosphate + Glycerone phosphate <=> D-Fructose 1,6-bisphosphate. D-Fructose 1,6-bisphosphate <=> Glycerone phosphate + D-Glyceraldehyde 3-phosphate (R01068, EC 4.1.2.13). Catalysed by fructose-bisphosphate aldolase, class I: A7249_00229.
Step 6: D-Fructose 1,6-bisphosphate <=> D-Fructose 6-phosphate. Reaction R00762. No gene is listed for this step.
